One subsystem of Methanobrevibacter smithii ATCC 35061 (vivarium-collective/Rebekahs_Rotation_Project), a genome-scale metabolic model of Methanobrevibacter smithii ATCC 35061: 9 reactions and 10 genes.

1. N-acetylornithine carbamoyltransferase, EC 2.1.3.9
   N(2)-acetyl-L-ornithine + Carbamoyl phosphate -> N-Acetyl-L-citrulline + phosphate  (cytoplasm)
   Genes: 420247.6.peg.1202

2. acetylornithine transaminase, EC 2.6.1.11
   N(2)-acetyl-L-ornithine + 2-Oxoglutarate <-> 2-acetamido-5-oxopentanoate + L-glutamate(1-)  (cytoplasm)
   Genes: 420247.6.peg.1341

3. ornithine transacetylase, EC 2.3.1.35
   N(2)-acetyl-L-ornithine + L-glutamate(1-) <-> N-acetyl-L-glutamate(2-) + Ornithine  (cytoplasm)
   Genes: 420247.6.peg.369

4. acetylglutamate kinase, EC 2.7.2.8
   N-acetyl-L-glutamate(2-) + ATP -> N-acetyl-L-gamma-glutamyl phosphate(3-) + ADP  (cytoplasm)
   Genes: 420247.6.peg.363

5. ornithine cyclodeaminase, EC 4.3.1.12
   Ornithine -> Ammonium + L-proline  (cytoplasm)
   Genes: peg.1509

6. agmatinase, EC 3.5.3.11
   agmatinium(2+) + H2O -> Putrescine + Urea  (cytoplasm)
   Genes: peg.873

7. L-Erythro-4-Hydroxyglutamate:2-Oxoglutarate Aminotransferase, EC 2.6.1.1
   2-Oxoglutarate + erythro-4-hydroxy-L-glutamate(1-) -> 4-hydroxy-2-oxoglutarate(2-) + L-glutamate(1-)  (cytoplasm)
   Genes: peg.785 or peg.606

8. 5-Methylthioadenosine Phosphorylase, EC 2.4.2.28
   5-Methylthioadenosine + phosphate -> 5-Methylthio-5-deoxy-D-ribose 1-phosphate + Adenine  (cytoplasm)
   Genes: peg.663

9. 5-Methylthioribose-1-Phosphate Isomerase, EC 5.3.1.23
   5-Methylthio-5-deoxy-D-ribose 1-phosphate <-> 5-Methylthio-5-deoxy-D-ribulose 1-phosphate  (cytoplasm)
   Genes: peg.801

Genes: 420247.6.peg.363, 420247.6.peg.1202, 420247.6.peg.1341, peg.873, peg.785, peg.606, peg.663, peg.801, peg.1509, 420247.6.peg.369

Subsystem: Arginine and proline metabolism